reduced_model_S9 (LewisLabUCSD/iCHO3K): genome-scale metabolic model of an organism or community that the file does not name
File reduced_model_S9.mat in the GitHub repository LewisLabUCSD/iCHO3K.

The model has 5360 reactions, 3655 metabolites and 2453 genes. Metabolites by compartment: cytosol 1248, mitochondrion 713, endoplasmic reticulum 443, extracellular space 425, peroxisome 357, lysosome 227, Golgi apparatus 168, nucleus 73, mitochondrial intermembrane space 1.

Subsystems (reactions, genes):
- FATTY ACID METABOLISM: 1296, 129
- TRANSPORT, EXTRACELLULAR: 977, 215
- TRANSPORT, MITOCHONDRIAL: 318, 70
- EXTRACELLULAR EXCHANGE: 235, 0
- CHOLESTEROL METABOLISM: 183, 32
- NUCLEOTIDE METABOLISM: 164, 139
- TRANSPORT, ENDOPLASMIC RETICULAR: 136, 38
- UNASSIGNED: 118, 535
- EXCHANGE/DEMAND/SINK: 101, 28
- BILE ACID SYNTHESIS: 97, 56
- GLYCEROPHOSPHOLIPID METABOLISM: 82, 118
- KERATAN SULFATE METABOLISM: 75, 12
- SPHINGOLIPID METABOLISM: 73, 114
- TRANSPORT, LYSOSOMAL: 70, 36
- TRANSPORT, PEROXISOMAL: 66, 28
- INOSITOL PHOSPHATE METABOLISM: 51, 103
- TRANSPORT, GOLGI APPARATUS: 48, 37
- FOLATE METABOLISM: 48, 12
- EICOSANOID METABOLISM: 47, 46
- GLYCOSPHINGOLIPID METABOLISM: 45, 61
- CHONDROITIN SULFATE DEGRADATION: 44, 13
- CHONDROITIN SYNTHESIS: 44, 40
- GLYCOLYSIS/GLUCONEOGENESIS: 40, 85
- TRANSPORT, NUCLEAR: 39, 3
- PURINE METABOLISM: 38, 39
- TYROSINE METABOLISM: 37, 43
- PENTOSE PHOSPHATE PATHWAY: 32, 30
- TRYPTOPHAN METABOLISM: 32, 49
- STEROID METABOLISM: 32, 35
- PYRIMIDINE METABOLISM: 31, 31
- N-GLYCAN METABOLISM: 30, 30
- VALINE, LEUCINE, AND ISOLEUCINE METABOLISM: 30, 39
- ARGININE AND PROLINE METABOLISM: 28, 26
- PHOSPHATIDYLINOSITOL PHOSPHATE METABOLISM: 28, 34
- O-GLYCAN SYNTHESIS: 27, 60
- NAD METABOLISM: 27, 49
- HEPARAN SULFATE DEGRADATION: 27, 8
- AMINOSUGAR METABOLISM: 25, 26
- GLYCINE, SERINE, ALANINE AND THREONINE METABOLISM: 23, 25
- UREA CYCLE: 22, 24
- KERATAN SULFATE SYNTHESIS: 22, 22
- ANDROGEN AND ESTROGEN SYNTHESIS AND METABOLISM: 22, 33
- FRUCTOSE AND MANNOSE METABOLISM: 21, 29
- PYRUVATE METABOLISM: 21, 32
- LYSINE METABOLISM: 21, 49
- METHIONINE AND CYSTEINE METABOLISM: 19, 24
- CITRIC ACID CYCLE: 19, 27
- UBIQUINONE AND OTHER TERPENOID-QUINONE SYNTHESIS: 19, 7
- COA METABOLISM: 19, 13
- GLUTATHIONE METABOLISM: 16, 20
- PORPHYRIN METABOLISM: 15, 15
- BLOOD GROUP SYNTHESIS: 14, 17
- VITAMIN A METABOLISM: 14, 27
- TETRAHYDROBIOPTERIN METABOLISM: 14, 6
- ARACHIDONIC ACID METABOLISM: 14, 18
- GLYOXYLATE AND DICARBOXYLATE METABOLISM: 12, 30
- BIOTIN METABOLISM: 12, 2
- GALACTOSE METABOLISM: 11, 21
- BETA-ALANINE METABOLISM: 10, 25
- PHENYLALANINE METABOLISM: 10, 30
- VITAMIN B6 METABOLISM: 10, 5
- ALANINE AND ASPARTATE METABOLISM: 9, 9
- GLUTAMATE METABOLISM: 9, 13
- CYTOCHROME METABOLISM: 9, 21
- STARCH AND SUCROSE METABOLISM: 8, 8
- PROPANOATE METABOLISM: 8, 17
- INTRACELLULAR DEMAND: 8, 0
- GLYCEROLIPID METABOLISM: 7, 20
- BIOMASS: 6, 97
- PROTEIN ASSEMBLY: 6, 19
- C5-BRANCHED DIBASIC ACID METABOLISM: 6, 4
- SQUALENE AND CHOLESTEROL SYNTHESIS: 5, 5
- THIAMINE METABOLISM: 5, 2
- HYALURONAN METABOLISM: 5, 9
- TAURINE AND HYPOTAURINE METABOLISM: 5, 6
- GLYCOSYLPHOSPHATIDYLINOSITOL-ANCHOR BIOSYNTHESIS: 5, 6
- INTRACELLULAR SOURCE/SINK: 5, 0
- OXIDATIVE PHOSPHORYLATION: 4, 43
- BUTANOATE METABOLISM: 4, 9
- SELENOAMINO ACID METABOLISM: 4, 3
- PROTEIN DEGRADATION: 4, 1
- HISTIDINE METABOLISM: 3, 2
- PROTEIN MODIFICATION: 3, 199
- VITAMIN B2 METABOLISM: 3, 3
- NUCLEOTIDE SALVAGE PATHWAY: 3, 2
- CARNITINE SHUTTLE: 3, 2
- R GROUP SYNTHESIS: 3, 0
- D-ALANINE METABOLISM: 3, 3
- ROS DETOXIFICATION: 3, 2
- PENTOSE AND GLUCURONATE INTERCONVERSIONS: 2, 3
- GLYCAN AND GLYCOSAMINOGLYCAN METABOLISM: 2, 4
- ASCORBATE AND ALDARATE METABOLISM: 2, 3
- VITAMIN D METABOLISM: 2, 3
- METHIONINE METABOLISM: 1, 3
- LIMONENE AND PINENE DEGRADATION: 1, 4
- AMINO ACID DERIVATIVE: 1, 3
- CYSTEINE METABOLISM: 1, 1
- FATTY ACID OXIDATION: 1, 3

Biomass reaction biomass function of CHO non-producing cell line: 29.8303 atp c10h12n5o13p3 [cytosol] + 29.8303 h2o [cytosol] + 0.0954 DNA [nucleus] + 0.025686 glycogen, structure 2 (glycogenin-1,6-{7[1,4-glc], 4[1,4-glc]}) [cytosol] + 4.8676 Biomass Protein [cytosol] + rna (biomass) [cytosol] + 0.195325 Biomass Lipids [cytosol] => 29.8303 proton [cytosol] + 29.8303 phosphate [cytosol] + 29.8303 adp c10h12n5o10p2 [cytosol]